One subsystem of 867 (emmaatlls/git_repository_emma), a genome-scale metabolic model of an organism or community that the file does not name: 14 reactions and 19 genes.
The model file names no subsystems; reactions are grouped by the subsystem or pathway that their identifiers have in BiGG, VMH, KEGG or MetaCyc, so a group may be only a fragment of its pathway.

- Apoprotein + CoA => Acyl carrier protein + Adenosine 3',5'-bisphosphate in the cytosol. CoA:apo-[acyl-carrier-protein] pantetheinephosphotransferase, cytosol (EC 2.7.8.7), encoded by NKCLLO_03138.
- 4-(cytidine 5'-diphospho)-2-C-methyl-D-erythritol + ATP => 2-phospho-4-(cytidine 5'-diphospho)-2-C-methyl-D-erythritol + ADP + H+ in the cytosol. 4-(cytidine 5'-diphospho)-2-C-methyl-D-erythritol kinase, no gene assigned.
- ATP + GTP => AMP + Guanosine 3'-diphosphate 5'-triphosphate + H+ in the cytosol. ATP:GTP 3'-diphosphotransferase (EC 2.7.6.5), encoded by NKCLLO_04119.
- Nicotinate D-ribonucleoside + Phosphate <=> Nicotinate + Alpha-D-Ribose 1-phosphate + H+ in the cytosol. Nucleotide phosphatase, no gene assigned.
- ATP + Pyridoxal => ADP + Pyridoxal 5'-phosphate + H+ in the cytosol. Pyridoxal kinase, no gene assigned.
- 4-(1-D-Ribitylamino)-5-aminouracil + 3,4-dihydroxy-2-butanone 4-phosphate => 6,7-Dimethyl-8-(1-D-ribityl)lumazine + 2 H2O + Phosphate in the cytosol. Riboflavin synthase, encoded by NKCLLO_02149.
- 2 Superoxide anion + 2 H+ => Hydrogen peroxide + O2 in the cytosol. Superoxide dismutase, encoded by NKCLLO_00258 or NKCLLO_03130.
- Hydrogen peroxide + Reduced thioredoxin => 2 H2O + Oxidized thioredoxin in the cytosol. Hydrogen peroxide reductase (thioredoxin) (EC 1.11.1.15, 1.11.1.16), encoded by NKCLLO_01366 or NKCLLO_01513 or NKCLLO_01518 or NKCLLO_02202 or NKCLLO_03201 or NKCLLO_03295 or NKCLLO_04003 or NKCLLO_04289 or (NKCLLO_01045 and NKCLLO_02210) or (NKCLLO_01518 and NKCLLO_04003) or (NKCLLO_02202 and NKCLLO_02210) or (NKCLLO_02202 and NKCLLO_04003) or (NKCLLO_02202 and NKCLLO_04289) or (NKCLLO_02210 and NKCLLO_03295) or (NKCLLO_03295 and NKCLLO_04003) or (NKCLLO_03295 and NKCLLO_04289).
- ATP + L-Cysteine + 1-deoxy-D-xylulose 5-phosphate + L-Tyrosine => 4-Hydroxy-benzyl alcohol + 4-Methyl-5-(2-phosphoethyl)-thiazole + L-Alanine + AMP + CO2 + H2O + Diphosphate + H+ in the cytosol. Thiazole phosphate synthesis, encoded by NKCLLO_04358.
- GcvH N6-(lipoyl)lysine + Glycine + H+ => CO2 + S-Aminomethyldihydrolipoylprotein (gcvH) in the cytosol. Glycine-cleavage complex, encoded by NKCLLO_03590.
- S-Aminomethyldihydrolipoylprotein (gcvH) + 5,6,7,8-Tetrahydrofolate => Dihydrolipolprotein (gcvH) + 5,10-Methylenetetrahydrofolate + Ammonium in the cytosol. Glycine cleavage complex, encoded by NKCLLO_00921 and NKCLLO_03590.
- Dihydrolipolprotein (gcvH) + NAD+ <=> GcvH N6-(lipoyl)lysine + H+ + NADH in the cytosol. Glycine-cleavage complex, encoded by NKCLLO_03590.
- N-Lipoyl gcvh-L protein + NAD+ => N-Lipoyl ADP-ribose gcvh-L protein + Nicotinamide in the cytosol. GcvH-L complex ADP ribosylation, no gene assigned.
- N-Lipoyl ADP-ribose gcvh-L protein + H2O => ADPribose + N-Lipoyl gcvh-L protein + H+ in the cytosol. GcvH-L complex reverse ADP ribosylation, encoded by NKCLLO_02720.

Subsystem: Cofactor and Prosthetic Group Metabolism